Insect hormone biosynthesis in Lactobacillus casei (strain ATCC 334)
Subsystem of Path2Models BMID000000141645, a genome-scale metabolic model of Lactobacillus casei (strain ATCC 334). It holds 1 reaction.
The model assigns no subsystems; reactions are grouped by the KEGG pathway of their KEGG reaction, so a group may be only a fragment of its pathway. Arrows are two-way because the pipeline did not curate directions.

1. 2-trans,6-trans-farnesol:NADP+ 1-oxidoreductase (MNXR7098_i), EC 1.1.1.216
   H(+) + (2E,6E)-farnesal + NADPH ⇌ (2E,6E)-farnesol + NADP(+)  (intracellular)